One subsystem of Path2Models BMID000000140668, a genome-scale metabolic model of Arthrobacter aurescens (strain TC1): 1 reaction.
The model assigns no subsystems; reactions are grouped by the KEGG pathway of their KEGG reaction, so a group may be only a fragment of its pathway. Arrows are two-way because the pipeline did not curate directions.

reaction | equation | compartment | EC | gene rule | PMID
2-trans,6-trans-farnesol:NADP+ 1-oxidoreductase | H(+) + (2E,6E)-farnesal + NADPH <=> (2E,6E)-farnesol + NADP(+) | intracellular | 1.1.1.216 | - | -

Subsystem: Sesquiterpenoid and triterpenoid biosynthesis